A KEGG organism pathway
Organism: Pseudoblastomonas marina (Prokaryotes > Bacteria > Alphaproteobacteria > Pseudoblastomonas) (part 2 of 2)
The steps and any description are KEGG's general ones. This genome's genes are matched to them by orthology.

## Further reactions
  trans,trans-Farnesyl diphosphate <=> all-trans-Octaprenyl diphosphate. trans,trans-Farnesyl diphosphate + 5 Isopentenyl diphosphate <=> all-trans-Octaprenyl diphosphate + 5 Diphosphate (R09248, EC 2.5.1.90). Catalysed by octaprenyl-diphosphate synthase: T8S45_06100.
  Acyl-carrier protein + Malonyl-CoA <=> Malonyl-[acyl-carrier protein]. Malonyl-CoA + Acyl-carrier protein <=> CoA + Malonyl-[acyl-carrier protein] (R01626, EC 2.3.1.39). Catalysed by [acyl-carrier-protein] S-malonyltransferase: fabD (T8S45_03120).
  Acetyl-CoA <=> Malonyl-CoA. ATP + Acetyl-CoA + HCO3- <=> ADP + Orthophosphate + Malonyl-CoA (R00742, EC 6.4.1.2). Catalysed by acetyl-CoA carboxylase, biotin carboxylase subunit: accC (T8S45_06225); acetyl-CoA carboxylase carboxyl transferase subunit alpha: T8S45_04860; acetyl-CoA carboxylase carboxyl transferase subunit beta: accD (T8S45_02850); acetyl-CoA carboxylase biotin carboxyl carrier protein: accB (T8S45_06220).
  Acetate <=> Acetyl-CoA. ATP + Acetate + CoA <=> AMP + Diphosphate + Acetyl-CoA (R00235, EC 6.2.1.1). Catalysed by acetyl-CoA synthetase: acs (T8S45_00120).
  Propanoyl-CoA + Acetyl-CoA <=> 2-Methylacetoacetyl-CoA. Propanoyl-CoA + Acetyl-CoA <=> CoA + 2-Methylacetoacetyl-CoA (R00927, EC 2.3.1.16). Catalysed by acetyl-CoA acyltransferase: T8S45_08295, T8S45_12645.
  cis-beta-D-Glucosyl-2-hydroxycinnamate <=> cis-2-Hydroxycinnamate. cis-beta-D-Glucosyl-2-hydroxycinnamate + H2O <=> cis-2-Hydroxycinnamate + D-Glucose (R04998, EC 3.2.1.21). Catalysed by beta-glucosidase: T8S45_09205.
  Malonyl-CoA <=> Dodecanoyl-[acyl-carrier protein]. Malonyl-CoA + Acetyl-CoA <=> Dodecanoyl-[acyl-carrier protein] (R11671). Catalysed by 3-oxoacyl-[acyl-carrier protein] reductase: fabG (T8S45_03125), T8S45_03255; enoyl-[acyl-carrier protein] reductase I: fabI (T8S45_11340); [acyl-carrier-protein] S-malonyltransferase: fabD.
  Oxaloacetate <=> Phosphoenolpyruvate. ATP + Oxaloacetate <=> ADP + Phosphoenolpyruvate + CO2 (R00341, EC 4.1.1.49). Catalysed by phosphoenolpyruvate carboxykinase (ATP): T8S45_02090.
  Pyruvate <=> Phosphoenolpyruvate. ATP + Pyruvate <=> ADP + Phosphoenolpyruvate (R00200, EC 2.7.1.40). Catalysed by pyruvate kinase: pyk (T8S45_13025).
  Pyruvate <=> Acetyl-CoA. Pyruvate + CoA + NAD+ <=> Acetyl-CoA + CO2 + NADH + H+ (R00209, EC 1.2.1.104). Catalysed by pyruvate dehydrogenase E1 component subunit alpha: pdhA (T8S45_03950); pyruvate dehydrogenase E1 component subunit beta: T8S45_03955; dihydrolipoyl dehydrogenase: lpdA; pyruvate dehydrogenase E2 component (dihydrolipoyllysine-residue acetyltransferase): T8S45_04135.
  Pyruvate <=> Acetyl-CoA. 2 Reduced ferredoxin + Acetyl-CoA + CO2 + 2 H+ <=> 2 Oxidized ferredoxin + Pyruvate + CoA (R01196, EC 1.2.7.11). Catalysed by 2-oxoglutarate/2-oxoacid ferredoxin oxidoreductase subunit alpha: T8S45_05300; 2-oxoglutarate/2-oxoacid ferredoxin oxidoreductase subunit beta: T8S45_05290.
  Sinapyl alcohol <=> Syringyl lignin (R03919, EC 1.11.1.21). Catalysed by catalase-peroxidase: katG (T8S45_00890).
  L-Tyrosine <=> 3-(4-Hydroxyphenyl)pyruvate. L-Tyrosine + 2-Oxoglutarate <=> 3-(4-Hydroxyphenyl)pyruvate + L-Glutamate (R00734, EC 2.6.1.57). Catalysed by aromatic-amino-acid transaminase: T8S45_09455.
  Coniferyl alcohol <=> Guaiacyl lignin (R02596, EC 1.11.1.21). Catalysed by catalase-peroxidase: katG.
  4-Coumaryl alcohol <=> p-Hydroxyphenyl lignin (R04007, EC 1.11.1.21). Catalysed by catalase-peroxidase: katG.
  all-trans-Neurosporene <=> beta-Zeacarotene (R04801, EC 5.5.1.19). Catalysed by lycopene beta-cyclase: crtY.
  Dimethylallyl diphosphate <=> tRNA containing 6-isopentenyladenosine. Dimethylallyl diphosphate + tRNA adenine <=> Diphosphate + tRNA containing 6-isopentenyladenosine (R01122, EC 2.5.1.75). Catalysed by tRNA dimethylallyltransferase: miaA (T8S45_03330).
  Dimethylallyl diphosphate <=> 1-Hydroxy-2-methyl-2-butenyl 4-diphosphate. Dimethylallyl diphosphate + 2 Oxidized ferredoxin + H2O <=> 1-Hydroxy-2-methyl-2-butenyl 4-diphosphate + 2 Reduced ferredoxin + 2 H+ (R08210, EC 1.17.7.4). Catalysed by 4-hydroxy-3-methylbut-2-en-1-yl diphosphate reductase: ispH.
  Isochorismate <=> Salicylate. Isochorismate <=> Salicylate + Pyruvate (R06602, EC 4.2.99.21). Catalysed by isochorismate pyruvate lyase: T8S45_05225.
  L-Valine <=> 3-Methyl-2-oxobutanoic acid. L-Valine + H2O + NAD+ <=> 3-Methyl-2-oxobutanoic acid + Ammonia + NADH + H+ (R01434, EC 1.4.1.9). Catalysed by leucine dehydrogenase: T8S45_05775.
  L-Isoleucine <=> (S)-3-Methyl-2-oxopentanoic acid. L-Isoleucine + NAD+ + H2O <=> (S)-3-Methyl-2-oxopentanoic acid + Ammonia + NADH + H+ (R02196, EC 1.4.1.9). Catalysed by leucine dehydrogenase: T8S45_05775.
  2-Oxoglutarate <=> Succinyl-CoA. 2 Reduced ferredoxin + Succinyl-CoA + CO2 + 2 H+ <=> 2 Oxidized ferredoxin + 2-Oxoglutarate + CoA (R01197, EC 1.2.7.11, 1.2.7.3). Catalysed by 2-oxoglutarate/2-oxoacid ferredoxin oxidoreductase subunit alpha: T8S45_05300; 2-oxoglutarate/2-oxoacid ferredoxin oxidoreductase subunit beta: T8S45_05290.
  2-Oxoglutarate <=> Succinyl-CoA. 2-Oxoglutarate + CoA + NAD+ <=> Succinyl-CoA + CO2 + NADH + H+ (R08549, EC 1.2.1.105). Catalysed by 2-oxoglutarate dehydrogenase E1 component: T8S45_02525; dihydrolipoyl dehydrogenase: lpdA; 2-oxoglutarate dehydrogenase E2 component (dihydrolipoamide succinyltransferase): odhB (T8S45_02520).
  L-Glutamate <=> L-Glutamyl 5-phosphate. ATP + L-Glutamate <=> ADP + L-Glutamyl 5-phosphate (R00239, EC 2.7.2.11). Catalysed by glutamate 5-kinase: proB (T8S45_03190).
  L-Glutamate <=> N-Acetyl-L-glutamate. Acetyl-CoA + L-Glutamate <=> CoA + N-Acetyl-L-glutamate (R00259, EC 2.3.1.1). Catalysed by glutamate N-acetyltransferase / amino-acid N-acetyltransferase: argJ (T8S45_04755).
  N-Acetyl-L-glutamate <=> N-Acetyl-L-glutamate 5-phosphate. ATP + N-Acetyl-L-glutamate <=> ADP + N-Acetyl-L-glutamate 5-phosphate (R02649, EC 2.7.2.8). Catalysed by acetylglutamate kinase: argB (T8S45_13630).
  Uroporphyrinogen I <=> Coproporphyrinogen I. Uroporphyrinogen I <=> Coproporphyrinogen I + 4 CO2 (R04972, EC 4.1.1.37). Catalysed by uroporphyrinogen decarboxylase: hemE.
  Heme <=> Heme O. Heme + H2O + trans,trans-Farnesyl diphosphate <=> Heme O + Diphosphate (R07411, EC 2.5.1.141). Catalysed by heme o synthase: T8S45_00465.
  Heme O <=> Heme A. Heme O + H2O + 2 Acceptor <=> Heme A + 2 Reduced acceptor (R07412, EC 1.17.99.9). Catalysed by heme a synthase: T8S45_11955.
  3-Phospho-D-glycerate <=> 3-Phospho-D-glyceroyl phosphate. ATP + 3-Phospho-D-glycerate <=> ADP + 3-Phospho-D-glyceroyl phosphate (R01512, EC 2.7.2.3). Catalysed by phosphoglycerate kinase: T8S45_04625.
  3-Phospho-D-glycerate <=> 3-Phosphonooxypyruvate. 3-Phospho-D-glycerate + NAD+ <=> 3-Phosphonooxypyruvate + NADH + H+ (R01513, EC 1.1.1.95). Catalysed by D-3-phosphoglycerate dehydrogenase / 2-oxoglutarate reductase: serA (T8S45_00320).
  L-Serine <=> Pyruvate. L-Serine <=> Pyruvate + Ammonia (R00220, EC 4.3.1.17, 4.3.1.19). Catalysed by L-serine dehydratase: T8S45_13460; threonine dehydratase: T8S45_05075, T8S45_08135.
  L-Serine <=> O-Phospho-L-serine. O-Phospho-L-serine + H2O <=> L-Serine + Orthophosphate (R00582, EC 3.1.3.3). Catalysed by phosphoserine phosphatase: serB (T8S45_03335).
  O-Phospho-L-serine <=> 3-Phosphonooxypyruvate. O-Phospho-L-serine + 2-Oxoglutarate <=> 3-Phosphonooxypyruvate + L-Glutamate (R04173, EC 2.6.1.52). Catalysed by phosphoserine aminotransferase: T8S45_00315.
  L-Cystathionine <=> L-Homocysteine. L-Cystathionine + H2O <=> L-Homocysteine + Ammonia + Pyruvate (R01286, EC 4.4.1.13). Catalysed by cysteine-S-conjugate beta-lyase: metC (T8S45_07880).
  L-Homocysteine <=> L-Methionine. 5-Methyltetrahydrofolate + L-Homocysteine <=> Tetrahydrofolate + L-Methionine (R00946, EC 2.1.1.13). Catalysed by 5-methyltetrahydrofolate--homocysteine methyltransferase: metH (T8S45_12540).
  2-Oxo-5-methylthiopentanoic acid <=> Homomethionine. 2-Oxo-5-methylthiopentanoic acid + L-Amino acid <=> Homomethionine + 2-Oxo acid (R08622, EC 2.6.1.-). Catalysed by branched-chain amino acid aminotransferase: T8S45_07455.
  2-Phospho-D-glycerate <=> Phosphoenolpyruvate. 2-Phospho-D-glycerate <=> Phosphoenolpyruvate + H2O (R00658, EC 4.2.1.11). Catalysed by enolase 1/2/3: eno (T8S45_03525).
  2-Phospho-D-glycerate <=> 3-Phospho-D-glycerate (R01518, EC 5.4.2.11). Catalysed by 2,3-bisphosphoglycerate-dependent phosphoglycerate mutase: gpmA (T8S45_11180).
  Ammonia <=> L-Glutamine. L-Glutamine + H2O <=> L-Glutamate + Ammonia (R00256, EC 3.5.1.2, 6.3.5.5). Catalysed by glutaminase: T8S45_07850; carbamoyl-phosphate synthase large subunit: carB; carbamoyl-phosphate synthase small subunit: carA; phosphoribosylformylglycinamidine synthase subunit PurQ / glutaminase: purQ (T8S45_02280).
  L-Proline <=> (S)-1-Pyrroline-5-carboxylate. L-Proline + NAD+ <=> (S)-1-Pyrroline-5-carboxylate + NADH + H+ (R01248, EC 1.5.1.2). Catalysed by pyrroline-5-carboxylate reductase: T8S45_07915.
  L-Proline <=> (S)-1-Pyrroline-5-carboxylate. L-Proline + NADP+ <=> (S)-1-Pyrroline-5-carboxylate + NADPH + H+ (R01251, EC 1.5.1.2). Catalysed by pyrroline-5-carboxylate reductase: T8S45_07915.
  L-Proline <=> (S)-1-Pyrroline-5-carboxylate. L-Proline + Quinone <=> (S)-1-Pyrroline-5-carboxylate + Hydroquinone (R01253, EC 1.5.5.2). Catalysed by RHH-type transcriptional regulator, proline utilization regulon repressor / proline dehydrogenase / delta 1-pyrroline-5-carboxylate dehydrogenase: putA (T8S45_09135).
  ATP + Glycerol <=> ADP + sn-Glycerol 3-phosphate (R00847, EC 2.7.1.30). Catalysed by glycerol kinase: glpK (T8S45_09580).
  CDP-diacylglycerol <=> Phosphatidylserine. CDP-diacylglycerol + L-Serine <=> CMP + Phosphatidylserine (R01800, EC 2.7.8.8). Catalysed by CDP-diacylglycerol---serine O-phosphatidyltransferase: pssA (T8S45_05865).
  Phosphatidylserine <=> Phosphatidylethanolamine. Phosphatidylserine <=> Phosphatidylethanolamine + CO2 (R02055, EC 4.1.1.65). Catalysed by phosphatidylserine decarboxylase: T8S45_05870, asd (T8S45_07090).
  Phosphatidate <=> CDP-diacylglycerol. CTP + Phosphatidate <=> Diphosphate + CDP-diacylglycerol (R01799, EC 2.7.7.41). Catalysed by phosphatidate cytidylyltransferase: T8S45_05825.
  Phosphatidate <=> 1-Acyl-sn-glycerol 3-phosphate. Phosphatidate + CoA <=> 1-Acyl-sn-glycerol 3-phosphate + Acyl-CoA (R02241, EC 2.3.1.51). Catalysed by 1-acyl-sn-glycerol-3-phosphate acyltransferase: T8S45_07560, T8S45_09045.
  ADP <=> ATP. ATP + NDP <=> ADP + Nucleoside triphosphate (R00331, EC 2.7.4.6). Catalysed by nucleoside-diphosphate kinase: ndk (T8S45_02190).
  L-Glutamate 5-semialdehyde <=> L-Glutamyl 5-phosphate. L-Glutamate 5-semialdehyde + Orthophosphate + NADP+ <=> L-Glutamyl 5-phosphate + NADPH + H+ (R03313, EC 1.2.1.41). Catalysed by glutamate-5-semialdehyde dehydrogenase: T8S45_03185.
  N-Acetyl-L-glutamate 5-semialdehyde <=> N-Acetyl-L-glutamate 5-phosphate. N-Acetyl-L-glutamate 5-semialdehyde + Orthophosphate + NADP+ <=> N-Acetyl-L-glutamate 5-phosphate + NADPH + H+ (R03443, EC 1.2.1.38). Catalysed by N-acetyl-gamma-glutamyl-phosphate reductase: argC (T8S45_08075).
  L-Ornithine <=> Putrescine. L-Ornithine <=> Putrescine + CO2 (R00670, EC 4.1.1.17). Catalysed by ornithine decarboxylase: T8S45_05055.
  sn-Glycerol 3-phosphate <=> Glycerone phosphate. sn-Glycerol 3-phosphate + NAD+ <=> Glycerone phosphate + NADH + H+ (R00842, EC 1.1.1.94). Catalysed by glycerol-3-phosphate dehydrogenase (NAD(P)+): T8S45_00230.
  sn-Glycerol 3-phosphate <=> Glycerone phosphate. sn-Glycerol 3-phosphate + NADP+ <=> Glycerone phosphate + NADPH + H+ (R00844, EC 1.1.1.94). Catalysed by glycerol-3-phosphate dehydrogenase (NAD(P)+): T8S45_00230.
  sn-Glycerol 3-phosphate <=> Glycerone phosphate. sn-Glycerol 3-phosphate + FAD <=> Glycerone phosphate + FADH2 (R00848, EC 1.1.5.3). Catalysed by glycerol-3-phosphate dehydrogenase: T8S45_13760.
  sn-Glycerol 3-phosphate <=> 1-Acyl-sn-glycerol 3-phosphate. Acyl phosphate + sn-Glycerol 3-phosphate <=> 1-Acyl-sn-glycerol 3-phosphate + Orthophosphate (R12241, EC 2.3.1.275). Catalysed by acyl phosphate:glycerol-3-phosphate acyltransferase: plsY (T8S45_05015).
  D-Ribulose 5-phosphate <=> D-Xylulose 5-phosphate (R01529, EC 5.1.3.1). Catalysed by ribulose-phosphate 3-epimerase: rpe (T8S45_12965).
  2-Polyprenyl-6-methoxyphenol <=> 2-Polyprenyl-6-methoxy-1,4-benzoquinone. 2-Polyprenyl-6-methoxyphenol + Oxygen <=> 2-Polyprenyl-6-methoxy-1,4-benzoquinone + H2O (R08773, EC 1.14.13.-). Catalysed by 2-octaprenyl-6-methoxyphenol hydroxylase: T8S45_00205.
  2-Polyprenyl-6-methoxy-1,4-benzoquinone <=> 2-Polyprenyl-3-methyl-6-methoxy-1,4-benzoquinone. 2-Polyprenyl-6-methoxy-1,4-benzoquinone + S-Adenosyl-L-methionine <=> 2-Polyprenyl-3-methyl-6-methoxy-1,4-benzoquinone + S-Adenosyl-L-homocysteine (R08774). Catalysed by demethylmenaquinone methyltransferase / 2-methoxy-6-polyprenyl-1,4-benzoquinol methylase: T8S45_00815.
  2-Polyprenyl-3-methyl-6-methoxy-1,4-benzoquinone <=> 2-Polyprenyl-3-methyl-5-hydroxy-6-methoxy-1,4-benzoquinone. 2-Polyprenyl-3-methyl-6-methoxy-1,4-benzoquinone + Reduced acceptor + Oxygen <=> 2-Polyprenyl-3-methyl-5-hydroxy-6-methoxy-1,4-benzoquinone + Acceptor + H2O (R08775, EC 1.14.13.-). Catalysed by 3-demethoxyubiquinol 3-hydroxylase: T8S45_11570.
  D-Fructose 1,6-bisphosphate <=> Glycerone phosphate + D-Glyceraldehyde 3-phosphate (R01068, EC 4.1.2.13). Catalysed by fructose-bisphosphate aldolase, class I: T8S45_04610.
  D-Glyceraldehyde 3-phosphate <=> Glycerone phosphate (R01015, EC 5.3.1.1). Catalysed by triosephosphate isomerase (TIM): tpiA (T8S45_03890).
  D-Glyceraldehyde 3-phosphate <=> 3-Phospho-D-glyceroyl phosphate. D-Glyceraldehyde 3-phosphate + Orthophosphate + NAD+ <=> 3-Phospho-D-glyceroyl phosphate + NADH + H+ (R01061, EC 1.2.1.12). Catalysed by glyceraldehyde 3-phosphate dehydrogenase (phosphorylating): gap (T8S45_04630).
  D-Glyceraldehyde 3-phosphate + D-Fructose 6-phosphate <=> D-Erythrose 4-phosphate + D-Xylulose 5-phosphate. D-Fructose 6-phosphate + D-Glyceraldehyde 3-phosphate <=> D-Erythrose 4-phosphate + D-Xylulose 5-phosphate (R01067, EC 2.2.1.1). Catalysed by transketolase: tkt (T8S45_04635).
  D-Glyceraldehyde 3-phosphate + Sedoheptulose 7-phosphate <=> D-Xylulose 5-phosphate + D-Ribose 5-phosphate. Sedoheptulose 7-phosphate + D-Glyceraldehyde 3-phosphate <=> D-Ribose 5-phosphate + D-Xylulose 5-phosphate (R01641, EC 2.2.1.1). Catalysed by transketolase: tkt.
  D-Ribose 5-phosphate <=> 5-Phospho-alpha-D-ribose 1-diphosphate. ATP + D-Ribose 5-phosphate <=> AMP + 5-Phospho-alpha-D-ribose 1-diphosphate (R01049, EC 2.7.6.1). Catalysed by ribose-phosphate pyrophosphokinase: T8S45_11030.
  D-Ribose 5-phosphate <=> D-Ribulose 5-phosphate (R01056, EC 5.3.1.6). Catalysed by ribose 5-phosphate isomerase B: rpiB (T8S45_05190).
  D-Glyceraldehyde 3-phosphate + Sedoheptulose 7-phosphate <=> D-Erythrose 4-phosphate + D-Fructose 6-phosphate. Sedoheptulose 7-phosphate + D-Glyceraldehyde 3-phosphate <=> D-Erythrose 4-phosphate + D-Fructose 6-phosphate (R08575, EC 2.2.1.2). Catalysed by transaldolase: fsa (T8S45_06445).
  D-Fructose 6-phosphate <=> D-Fructose 1,6-bisphosphate. D-Fructose 1,6-bisphosphate + H2O <=> D-Fructose 6-phosphate + Orthophosphate (R00762, EC 3.1.3.11). Catalysed by fructose-1,6-bisphosphatase II / sedoheptulose-1,7-bisphosphatase: glpX (T8S45_11035).
  2-Oxoadipate <=> Glutaryl-CoA. 2-Oxoadipate + CoA + NAD+ <=> Glutaryl-CoA + CO2 + NADH + H+ (R01933, EC 1.2.1.-). Catalysed by dihydrolipoyl dehydrogenase: lpdA; 2-oxoglutarate dehydrogenase E2 component (dihydrolipoamide succinyltransferase): odhB.
  Indole <=> L-Tryptophan. L-Serine + Indole <=> L-Tryptophan + H2O (R00674, EC 4.2.1.20). Catalysed by tryptophan synthase alpha chain: trpA; tryptophan synthase beta chain: trpB.
  Agmatine <=> N-Carbamoylputrescine. Agmatine + H2O <=> N-Carbamoylputrescine + Ammonia (R01416, EC 3.5.3.12). Catalysed by agmatine deiminase: T8S45_12790.
  Agmatine <=> N1-[(S)-3-amino-3-carboxypropyl]agmatine. N1-[(S)-3-amino-3-carboxypropyl]agmatine + NADP+ + H2O <=> Agmatine + L-Aspartate 4-semialdehyde + NADPH + H+ (R13291, EC 1.5.1.55). Catalysed by carboxyaminopropylagmatine dehydrogenase: T8S45_05070.
  N1-[(S)-3-amino-3-carboxypropyl]agmatine <=> N1-(3-Aminopropyl)agmatine. N1-[(S)-3-amino-3-carboxypropyl]agmatine <=> N1-(3-Aminopropyl)agmatine + CO2 (R13284, EC 4.1.1.127). Catalysed by carboxyaminopropylagmatine decarboxylase: T8S45_05060.
  Propanoyl-CoA <=> (S)-Methylmalonyl-CoA. ATP + Propanoyl-CoA + HCO3- <=> ADP + Orthophosphate + (S)-Methylmalonyl-CoA (R01859, EC 6.4.1.3). Catalysed by propionyl-CoA carboxylase alpha subunit: T8S45_04895; propionyl-CoA carboxylase beta subunit: T8S45_04930.
  Isocitrate <=> Oxalosuccinate. Isocitrate + NADP+ <=> Oxalosuccinate + NADPH + H+ (R01899, EC 1.1.1.42). Catalysed by isocitrate dehydrogenase: T8S45_02760.
  Oxalosuccinate <=> 2-Oxoglutarate. Oxalosuccinate <=> 2-Oxoglutarate + CO2 (R00268, EC 1.1.1.42). Catalysed by isocitrate dehydrogenase: T8S45_02760.
  (S)-Malate <=> Fumarate. (S)-Malate <=> Fumarate + H2O (R01082, EC 4.2.1.2). Catalysed by fumarate hydratase, class I: T8S45_11905.
  alpha-D-Glucose 6-phosphate <=> beta-D-Glucose 6-phosphate (R02739, EC 5.3.1.9). Catalysed by glucose-6-phosphate isomerase: pgi (T8S45_04970).
  beta-D-Glucose 6-phosphate <=> D-Glucono-1,5-lactone 6-phosphate. beta-D-Glucose 6-phosphate + NADP+ <=> D-Glucono-1,5-lactone 6-phosphate + NADPH + H+ (R02736, EC 1.1.1.363, 1.1.1.49). Catalysed by glucose-6-phosphate 1-dehydrogenase: zwf (T8S45_09215).
  D-Glucono-1,5-lactone 6-phosphate <=> 6-Phospho-D-gluconate. D-Glucono-1,5-lactone 6-phosphate + H2O <=> 6-Phospho-D-gluconate (R02035, EC 3.1.1.31). Catalysed by 6-phosphogluconolactonase: T8S45_09220.
  beta-D-Glucose 6-phosphate <=> D-Glucono-1,5-lactone 6-phosphate. beta-D-Glucose 6-phosphate + NAD+ <=> D-Glucono-1,5-lactone 6-phosphate + NADH + H+ (R10907, EC 1.1.1.363). Catalysed by glucose-6-phosphate 1-dehydrogenase: zwf.
  alpha-D-Glucose 6-phosphate <=> beta-D-Fructose 6-phosphate (R02740, EC 5.3.1.9). Catalysed by glucose-6-phosphate isomerase: pgi.
  alpha-D-Glucose 6-phosphate <=> D-Fructose 6-phosphate (R13199, EC 5.3.1.9). Catalysed by glucose-6-phosphate isomerase: pgi.
  D-Glucose 6-phosphate <=> D-Glucose. ATP + D-Glucose <=> ADP + D-Glucose 6-phosphate (R00299, EC 2.7.1.2). Catalysed by glucokinase: T8S45_09230.
  D-Glucose 6-phosphate <=> D-Fructose 6-phosphate (R00771, EC 5.3.1.9). Catalysed by glucose-6-phosphate isomerase: pgi.
  1D-myo-Inositol 3-phosphate <=> myo-Inositol. 1D-myo-Inositol 3-phosphate + H2O <=> myo-Inositol + Orthophosphate (R01187, EC 3.1.3.25). Catalysed by myo-inositol-1(or 4)-monophosphatase: T8S45_04580, T8S45_11235.
  Succinate <=> Succinyl-CoA. ATP + Succinate + CoA <=> ADP + Orthophosphate + Succinyl-CoA (R00405, EC 6.2.1.5). Catalysed by succinyl-CoA synthetase alpha subunit: sucD (T8S45_02530); succinyl-CoA synthetase beta subunit: sucC (T8S45_11240).
  Succinate <=> Fumarate. Quinone + Succinate <=> Hydroquinone + Fumarate (R02164, EC 1.3.5.1). Catalysed by succinate dehydrogenase flavoprotein subunit: sdhA (T8S45_03270); succinate dehydrogenase iron-sulfur subunit: T8S45_05365; succinate dehydrogenase cytochrome b subunit: sdhC (T8S45_03260); succinate dehydrogenase membrane anchor subunit: sdhD (T8S45_03265).
  L-Threonine <=> Glycine. L-Threonine <=> Glycine + Acetaldehyde (R00751, EC 4.1.2.48). Catalysed by threonine aldolase: T8S45_11160.
  L-Threonine <=> 2-Oxobutanoate. L-Threonine <=> 2-Oxobutanoate + Ammonia (R00996, EC 4.3.1.19). Catalysed by threonine dehydratase: T8S45_05075, T8S45_08135.
  Links Echinenone and 3'-Hydroxyechinenone. Echinenone + 2 Reduced ferredoxin + H+ + Oxygen <=> 3'-Hydroxyechinenone + 2 Oxidized ferredoxin + H2O (R07561, EC 1.14.15.24). Catalysed by beta-carotene 3-hydroxylase: T8S45_07370.
  Links 3'-Hydroxyechinenone and Adonixanthin. 3'-Hydroxyechinenone + 2 Reduced ferredoxin + H+ + Oxygen <=> Adonixanthin + 2 Oxidized ferredoxin + H2O (R07569, EC 1.14.15.24). Catalysed by beta-carotene 3-hydroxylase: T8S45_07370.
  Echinenone <=> 3-Hydroxyechinenone. Echinenone + 2 Reduced ferredoxin + H+ + Oxygen <=> 3-Hydroxyechinenone + 2 Oxidized ferredoxin + H2O (R07562, EC 1.14.15.24). Catalysed by beta-carotene 3-hydroxylase: T8S45_07370.
  3-Hydroxyechinenone <=> Adonixanthin. 3-Hydroxyechinenone + 2 Reduced ferredoxin + H+ + Oxygen <=> Adonixanthin + 2 Oxidized ferredoxin + H2O (R07570, EC 1.14.15.24). Catalysed by beta-carotene 3-hydroxylase: T8S45_07370.
  Penicillin <=> Penicilloic acid. Penicillin + H2O <=> Penicilloic acid (R06363, EC 3.5.2.6). Catalysed by beta-lactamase class A: T8S45_03240, T8S45_13240.
  Fe-coproporphyrin III <=> Coproporphyrin III. Fe-coproporphyrin III + 2 H+ <=> Coproporphyrin III + Fe2+ (R11329, EC 4.99.1.9). Catalysed by protoporphyrin/coproporphyrin ferrochelatase: hemH.
  Aminofructose 6-phosphate <=> Iminoerythrose 4-phosphate. Aminofructose 6-phosphate + D-Ribose 5-phosphate <=> Iminoerythrose 4-phosphate + Sedoheptulose 7-phosphate (R06590, EC 2.2.1.1). Catalysed by transketolase: tkt.
  AMP <=> ADP. ATP + AMP <=> 2 ADP (R00127, EC 2.7.4.3). Catalysed by adenylate kinase: T8S45_01875.
  IMP <=> 1-(5'-Phosphoribosyl)-5-formamido-4-imidazolecarboxamide. IMP + H2O <=> 1-(5'-Phosphoribosyl)-5-formamido-4-imidazolecarboxamide (R01127, EC 3.5.4.10). Catalysed by phosphoribosylaminoimidazolecarboxamide formyltransferase / IMP cyclohydrolase: purH (T8S45_12955).
  IMP <=> Xanthosine 5'-phosphate. IMP + NAD+ + H2O <=> Xanthosine 5'-phosphate + NADH + H+ (R01130, EC 1.1.1.205). Catalysed by IMP dehydrogenase: guaB (T8S45_05325).
  Xanthosine 5'-phosphate <=> Xanthosine. Xanthosine 5'-phosphate + H2O <=> Xanthosine + Orthophosphate (R02719, EC 3.1.3.5). Catalysed by 5'/3'-nucleotidase: surE (T8S45_01460).
  L-Asparagine <=> L-Aspartate. L-Asparagine + H2O <=> L-Aspartate + Ammonia (R00485, EC 3.5.1.1). Catalysed by L-asparaginase: T8S45_00355; L-asparaginase / beta-aspartyl-peptidase: T8S45_09955.
  L-Asparagine <=> L-Aspartate. ATP + L-Aspartate + L-Glutamine + H2O <=> AMP + Diphosphate + L-Asparagine + L-Glutamate (R00578, EC 6.3.5.4). Catalysed by asparagine synthase (glutamine-hydrolysing): T8S45_01650, T8S45_05390.
  Ethanol <=> Acetaldehyde. Ethanol + NAD+ <=> Acetaldehyde + NADH + H+ (R00754, EC 1.1.1.1). Catalysed by S-(hydroxymethyl)glutathione dehydrogenase / alcohol dehydrogenase: T8S45_09835, T8S45_13950.
  5-Phosphoribosylamine <=> 5-Phospho-alpha-D-ribose 1-diphosphate. 5-Phosphoribosylamine + Diphosphate + L-Glutamate <=> L-Glutamine + 5-Phospho-alpha-D-ribose 1-diphosphate + H2O (R01072, EC 2.4.2.14). Catalysed by amidophosphoribosyltransferase: purF (T8S45_03420).
  L-Leucine <=> 4-Methyl-2-oxopentanoate. L-Leucine + H2O + NAD+ <=> 4-Methyl-2-oxopentanoate + Ammonia + NADH + H+ (R01088, EC 1.4.1.9). Catalysed by leucine dehydrogenase: T8S45_05775.
  L-Leucine <=> 4-Methyl-2-oxopentanoate. L-Leucine + 2-Oxoglutarate <=> 4-Methyl-2-oxopentanoate + L-Glutamate (R01090, EC 2.6.1.42). Catalysed by branched-chain amino acid aminotransferase: T8S45_07455.
  Butanoyl-CoA <=> Crotonoyl-CoA. Butanoyl-CoA + FAD <=> FADH2 + Crotonoyl-CoA (R01175, EC 1.3.8.7). Catalysed by acyl-CoA dehydrogenase: T8S45_00180, T8S45_12975, T8S45_13970.
  beta-D-Glucose <=> beta-D-Glucose 6-phosphate. ATP + beta-D-Glucose <=> ADP + beta-D-Glucose 6-phosphate (R01600, EC 2.7.1.2). Catalysed by glucokinase: T8S45_09230.
  Apo-[acyl-carrier protein] <=> Acyl-carrier protein. CoA + Apo-[acyl-carrier protein] <=> Adenosine 3',5'-bisphosphate + Acyl-carrier protein (R01625, EC 2.7.8.7). Catalysed by holo-[acyl-carrier protein] synthase: acpS (T8S45_00435).
  alpha-D-Glucose <=> alpha-D-Glucose 6-phosphate. ATP + alpha-D-Glucose <=> ADP + alpha-D-Glucose 6-phosphate (R01786, EC 2.7.1.2). Catalysed by glucokinase: T8S45_09230.
  N-Acetylornithine <=> N-Acetyl-L-glutamate 5-semialdehyde. N-Acetylornithine + 2-Oxoglutarate <=> N-Acetyl-L-glutamate 5-semialdehyde + L-Glutamate (R02283, EC 2.6.1.11). Catalysed by acetylornithine/N-succinyldiaminopimelate aminotransferase: T8S45_10930.
  Prunasin <=> Mandelonitrile. Prunasin + H2O <=> Mandelonitrile + D-Glucose (R02558, EC 3.2.1.21). Catalysed by beta-glucosidase: T8S45_09205.
  Prunasin <=> Amygdalin. Prunasin + D-Glucose <=> Amygdalin + H2O (R02985, EC 3.2.1.21). Catalysed by beta-glucosidase: T8S45_09205.
  (S)-3-Hydroxybutanoyl-CoA <=> Crotonoyl-CoA. (S)-3-Hydroxybutanoyl-CoA <=> Crotonoyl-CoA + H2O (R03026, EC 4.2.1.17). Catalysed by enoyl-CoA hydratase: T8S45_06805.
  (S)-2-Methylbutanoyl-CoA <=> 2-Methylbut-2-enoyl-CoA. (S)-2-Methylbutanoyl-CoA + Acceptor <=> 2-Methylbut-2-enoyl-CoA + Reduced acceptor (R03172, EC 1.3.8.7). Catalysed by acyl-CoA dehydrogenase: T8S45_00180, T8S45_12975, T8S45_13970.
  Links (S)-2-Methylbutanoyl-CoA and CoA. (S)-2-Methylbutanoyl-CoA + Enzyme N6-(dihydrolipoyl)lysine <=> CoA + [Dihydrolipoyllysine-residue (2-methylpropanoyl)transferase] S-(2-methylbutanoyl)dihydrolipoyllysine (R03174, EC 2.3.1.168). Catalysed by 2-oxoisovalerate dehydrogenase E2 component (dihydrolipoyl transacylase): T8S45_04675.
  5-Phosphoribosylamine <=> 5'-Phosphoribosylglycinamide. ATP + 5-Phosphoribosylamine + Glycine <=> ADP + Orthophosphate + 5'-Phosphoribosylglycinamide (R04144, EC 6.3.4.13). Catalysed by phosphoribosylamine---glycine ligase: purD (T8S45_12065).
  5'-Phosphoribosylglycinamide <=> 5'-Phosphoribosyl-N-formylglycinamide. 10-Formyltetrahydrofolate + 5'-Phosphoribosylglycinamide <=> Tetrahydrofolate + 5'-Phosphoribosyl-N-formylglycinamide (R04325, EC 2.1.2.2). Catalysed by phosphoribosylglycinamide formyltransferase 1: purN (T8S45_02205).
  5'-Phosphoribosyl-N-formylglycinamide <=> 2-(Formamido)-N1-(5'-phosphoribosyl)acetamidine. ATP + 5'-Phosphoribosyl-N-formylglycinamide + L-Glutamine + H2O <=> ADP + Orthophosphate + 2-(Formamido)-N1-(5'-phosphoribosyl)acetamidine + L-Glutamate (R04463, EC 6.3.5.3). Catalysed by phosphoribosylformylglycinamidine synthase subunit PurS: purS (T8S45_02285); phosphoribosylformylglycinamidine synthase subunit PurQ / glutaminase: purQ; phosphoribosylformylglycinamidine synthase subunit PurL: purL (T8S45_03355).
  2-(Formamido)-N1-(5'-phosphoribosyl)acetamidine <=> Aminoimidazole ribotide. ATP + 2-(Formamido)-N1-(5'-phosphoribosyl)acetamidine <=> ADP + Orthophosphate + Aminoimidazole ribotide (R04208, EC 6.3.3.1). Catalysed by phosphoribosylformylglycinamidine cyclo-ligase: purM (T8S45_02210).
  Aminoimidazole ribotide <=> 5-Carboxyamino-1-(5-phospho-D-ribosyl)imidazole. ATP + Aminoimidazole ribotide + HCO3- <=> ADP + Orthophosphate + 5-Carboxyamino-1-(5-phospho-D-ribosyl)imidazole (R07404, EC 6.3.4.18). Catalysed by 5-(carboxyamino)imidazole ribonucleotide synthase: T8S45_11190.
  5-Carboxyamino-1-(5-phospho-D-ribosyl)imidazole <=> 1-(5-Phospho-D-ribosyl)-5-amino-4-imidazolecarboxylate (R07405, EC 5.4.99.18). Catalysed by 5-(carboxyamino)imidazole ribonucleotide mutase: purE (T8S45_11185).
  1-(5-Phospho-D-ribosyl)-5-amino-4-imidazolecarboxylate <=> 1-(5'-Phosphoribosyl)-5-amino-4-(N-succinocarboxamide)-imidazole. ATP + 1-(5-Phospho-D-ribosyl)-5-amino-4-imidazolecarboxylate + L-Aspartate <=> ADP + Orthophosphate + 1-(5'-Phosphoribosyl)-5-amino-4-(N-succinocarboxamide)-imidazole (R04591, EC 6.3.2.6). Catalysed by phosphoribosylaminoimidazole-succinocarboxamide synthase: purC (T8S45_02295).
  1-(5'-Phosphoribosyl)-5-amino-4-(N-succinocarboxamide)-imidazole <=> 1-(5'-Phosphoribosyl)-5-amino-4-imidazolecarboxamide. 1-(5'-Phosphoribosyl)-5-amino-4-(N-succinocarboxamide)-imidazole <=> Fumarate + 1-(5'-Phosphoribosyl)-5-amino-4-imidazolecarboxamide (R04559, EC 4.3.2.2). Catalysed by adenylosuccinate lyase: purB (T8S45_02890).
  1-(5'-Phosphoribosyl)-5-amino-4-imidazolecarboxamide <=> 1-(5'-Phosphoribosyl)-5-formamido-4-imidazolecarboxamide. 10-Formyltetrahydrofolate + 1-(5'-Phosphoribosyl)-5-amino-4-imidazolecarboxamide <=> Tetrahydrofolate + 1-(5'-Phosphoribosyl)-5-formamido-4-imidazolecarboxamide (R04560, EC 2.1.2.3). Catalysed by phosphoribosylaminoimidazolecarboxamide formyltransferase / IMP cyclohydrolase: purH.
  5'-Phosphoribosylglycinamide <=> 5'-Phosphoribosyl-N-formylglycinamide. Formate + ATP + 5'-Phosphoribosylglycinamide <=> ADP + Orthophosphate + 5'-Phosphoribosyl-N-formylglycinamide (R06974, EC 6.3.1.21). Catalysed by phosphoribosylglycinamide formyltransferase 2: purT (T8S45_00940).
  (2S,3S)-3-Hydroxy-2-methylbutanoyl-CoA <=> 2-Methylbut-2-enoyl-CoA. (2S,3S)-3-Hydroxy-2-methylbutanoyl-CoA <=> 2-Methylbut-2-enoyl-CoA + H2O (R04204, EC 4.2.1.17). Catalysed by enoyl-CoA hydratase: T8S45_06805.
  2-Octaprenyl-6-methoxy-1,4-benzoquinone <=> 2-Octaprenyl-3-methyl-6-methoxy-1,4-benzoquinone. 2-Octaprenyl-6-methoxy-1,4-benzoquinone + S-Adenosyl-L-methionine <=> 2-Octaprenyl-3-methyl-6-methoxy-1,4-benzoquinone + S-Adenosyl-L-homocysteine (R04990). Catalysed by demethylmenaquinone methyltransferase / 2-methoxy-6-polyprenyl-1,4-benzoquinol methylase: T8S45_00815.
  2-Octaprenyl-3-methyl-5-hydroxy-6-methoxy-1,4-benzoquinone <=> Ubiquinone-8. 2-Octaprenyl-3-methyl-5-hydroxy-6-methoxy-1,4-benzoquinone + S-Adenosyl-L-methionine <=> Ubiquinone-8 + S-Adenosyl-L-homocysteine (R05614, EC 2.1.1.64). Catalysed by 2-polyprenyl-6-hydroxyphenyl methylase / 3-demethylubiquinone-9 3-methyltransferase: ubiG.
  dTDP-6-deoxy-beta-L-talose <=> dTDP-L-rhamnose (R10279, EC 5.1.3.25). Catalysed by dTDP-L-rhamnose 4-epimerase: T8S45_11525.
  UDP-glucose <=> D-Glucose 1-phosphate. UTP + D-Glucose 1-phosphate <=> Diphosphate + UDP-glucose (R00289, EC 2.7.7.9). Catalysed by UTP--glucose-1-phosphate uridylyltransferase: T8S45_12750.
  UDP-glucose <=> alpha,alpha'-Trehalose 6-phosphate. UDP-glucose + alpha-D-Glucose 6-phosphate <=> UDP + alpha,alpha'-Trehalose 6-phosphate (R02737, EC 2.4.1.15). Catalysed by trehalose 6-phosphate synthase: T8S45_07110.
  alpha,alpha'-Trehalose 6-phosphate <=> alpha,alpha-Trehalose. alpha,alpha'-Trehalose 6-phosphate + H2O <=> alpha,alpha-Trehalose + Orthophosphate (R02778, EC 3.1.3.12). Catalysed by trehalose 6-phosphate phosphatase: otsB (T8S45_07120).
  (S)-3-Methyl-2-oxopentanoic acid + Enzyme N6-(lipoyl)lysine <=> [Dihydrolipoyllysine-residue (2-methylpropanoyl)transferase] S-(2-methylbutanoyl)dihydrolipoyllysine + CO2 (R04225, EC 1.2.4.4). Catalysed by 2-oxoisovalerate dehydrogenase E1 component subunit alpha: T8S45_04685; 2-oxoisovalerate dehydrogenase E1 component subunit beta: T8S45_04680.
  Prephytoene diphosphate <=> all-trans-Phytoene + Diphosphate (R07270, EC 2.5.1.32). Catalysed by 15-cis-phytoene synthase: T8S45_13750.
  Enzyme N6-(dihydrolipoyl)lysine + NAD+ <=> Enzyme N6-(lipoyl)lysine + NADH + H+ (R07618, EC 1.8.1.4). Catalysed by dihydrolipoyl dehydrogenase: lpdA.

## Other genes on the map
  ppdK (T8S45_03695): pyruvate, phosphate dikinase [K01006; EC 2.7.9.1]
  plsX (T8S45_06375): phosphate acyltransferase PlsX [K03621; EC 2.3.1.274]
  aguB (T8S45_01050): N-carbamoylputrescine amidase [K12251; EC 3.5.1.53]

Name of this pathway: Biosynthesis of secondary metabolites - Pseudoblastomonas marina
KEGG pathway bmaa01110

## Modules complete in this genome
  Cysteine biosynthesis, serine => cysteine (M00021)
  Shikimate pathway, phosphoenolpyruvate + erythrose-4P => chorismate (M00022)
  Tryptophan biosynthesis, chorismate => tryptophan (M00023)
  Glyoxylate cycle (M00012)
  Lycopene biosynthesis, geranylgeranyl-PP => lycopene (M00097)
  dTDP-L-Rha biosynthesis, Glc-1P => dTDP-L-Rha (M00793)
  Zeaxanthin biosynthesis, lycopene => beta-carotene => zeaxanthin (M01045)

## Related pathways
  Glycolysis / Gluconeogenesis; Citrate cycle (TCA cycle); Pentose phosphate pathway; Ascorbate and aldarate metabolism; Ubiquinone and other terpenoid-quinone biosynthesis; Arginine biosynthesis; Purine metabolism; Alanine, aspartate and glutamate metabolism; Glycine, serine and threonine metabolism; Monobactam biosynthesis; Cysteine and methionine metabolism; Valine, leucine and isoleucine degradation; Valine, leucine and isoleucine biosynthesis; Lysine biosynthesis; Carbapenem biosynthesis; Histidine metabolism; Tryptophan metabolism; Phenylalanine, tyrosine and tryptophan biosynthesis; Cyanoamino acid metabolism; Starch and sucrose metabolism; Streptomycin biosynthesis; Polyketide sugar unit biosynthesis; Acarbose and validamycin biosynthesis; Glycerophospholipid metabolism; Glyoxylate and dicarboxylate metabolism; Butanoate metabolism; Riboflavin metabolism; Pantothenate and CoA biosynthesis; Porphyrin metabolism; Terpenoid backbone biosynthesis; Carotenoid biosynthesis; Biosynthesis of various plant secondary metabolites
